methioninebiosynthesisII in an organism or community that the file does not name
Subsystem of PlantCoreMetabolism v1.3.0 (cropsinsilico/tissue-specific-FBA-models), a genome-scale metabolic model of an organism or community that the file does not name. It holds 3 reactions and 8 genes.

- 0.1 aATP + 0.9 ATP + HOMO-SER → 0.2 aADP + 0.8 ADP + 0.9 H+ + O-PHOSPHO-L-HOMOSERINE in the plastid. HOMOSERKIN-RXN:Homoserine kinase (EC 2.7.1.39), encoded by Glyma.14G001000 or Glyma.02G311600.
- O-PHOSPHO-L-HOMOSERINE + L-Cysteine → Pi + L-CYSTATHIONINE in the plastid. CYSPH-RXN:NIL (EC 2.5.1.-), encoded by Glyma.09G235400 or Glyma.05G113800 or Glyma.18G261600.
- L-CYSTATHIONINE + H2O → HOMO-CYS + NH3 + Pyruvate in the plastid. CYSTATHIONINE-BETA-LYASE-RXN:Cystathionine β-lyase (EC 4.4.1.8), encoded by Glyma.19G132000 or Glyma.02G299900 or Glyma.03G129700.